Steroid degradation in an organism that the file does not name
Subsystem of halo_keggmodel_10 (Halo-GEM), a genome-scale metabolic model of an organism that the file does not name. It holds 4 reactions and 8 genes.

1. androsta-1,4-diene-3,17-dione,[reduced ferredoxin]:oxygen oxidoreductase (9alpha-hydroxylating) (R09860), EC 1.14.15.30
   Oxygen + 2 H+ + 2 Reduced ferredoxin + Androsta-1,4-diene-3,17-dione ⇌ H2O + 2 Oxidized ferredoxin + 9alpha-Hydroxyandrosta-1,4-diene-3,17-dione  (system)
   Genes: g2356 or g0151
   Note: Included by getKEGGModelFromOrganism (using HMMs)

2. R09885
   9alpha-Hydroxyandrosta-1,4-diene-3,17-dione ⇌ 3-Hydroxy-9,10-secoandrosta-1,3,5(10)-triene-9,17-dione  (system)
   Note: Included by getKEGGModelFromOrganism (using HMMs). Spontaneous reaction

3. 5-androstene-3,17-dione delta5-delta4-isomerase (R09955), EC 5.3.3.1
   5-Androstene-3,17-dione ⇌ Androstenedione  (system)
   Genes: g2085
   Note: Included by getKEGGModelFromOrganism (using HMMs)

4. 3-[(3aS,4S,7aS)-7a-methyl-1,5-dioxo-octahydro-1H-inden-4-yl]propanoate:CoA ligase (AMP-forming) (R10769), EC 6.2.1.41
   ATP + CoA + 3-[(3aS,4S,7aS)-7a-Methyl-1,5-dioxo-octahydro-1H-inden-4-yl]propanoate ⇌ Diphosphate + AMP + 3-[(3aS,4S,7aS)-7a-Methyl-1,5-dioxo-octahydro-1H-inden-4-yl]propanoyl-CoA  (system)
   Genes: g3296 or g0257 or g3257 or g2510 or g2963
   Note: Included by getKEGGModelFromOrganism (using HMMs)

Genes: g2356, g0151, g2085, g3296, g0257, g3257, g2510, g2963